Valine, leucine and isoleucine biosynthesis in an organism or community that the file does not name
Subsystem of iGEL601 (margu2/iGEL604-GEM), a genome-scale metabolic model of an organism or community that the file does not name. It holds 18 reactions and 9 genes.
The model file names no subsystems; reactions are grouped by the subsystem or pathway that their identifiers have in BiGG, VMH, KEGG or MetaCyc, so a group may be only a fragment of its pathway.

1. pyruvate:pyruvate acetaldehydetransferase (decarboxylating); (R00226)
   CO2 + (S)-2-Acetolactate ⇌ 2 Pyruvate + H+
   Genes: IB49_05185 or IB49_05180

2. rxn05109 (R07399)
   H2O + Pyruvate + Acetyl-CoA → CoA + H+ + (R)-2-Methylmalate
   Genes: IB49_05170

3. (R)-2-Methylmalate hydro-lyase (2-methylmaleate-forming) (R03896)
   (R)-2-Methylmalate ⇌ H2O + 2-Methylmaleate
   Genes: IB49_05160 or IB49_05155

4. 2-methylmaleate hydratase; (R03898)
   H2O + 2-Methylmaleate ⇌ D-erythro-3-Methylmalate
   Genes: IB49_05160 or IB49_05155

5. (2R,3S)-3-methylmalate:NAD+ oxidoreductase (R00994)
   NADH + CO2 + 2-Oxobutanoate ⇌ NAD+ + D-erythro-3-Methylmalate
   Genes: IB49_05165

6. pyruvate:2-oxobutanoate acetaldehydetransferase (decarboxylating) (R08648)
   Pyruvate + H+ + 2-Oxobutanoate ⇌ CO2 + (S)-2-Aceto-2-hydroxybutanoate
   Genes: IB49_05185 or IB49_05180

7. (S)-2-Aceto-2-hydroxybutanoate:NADP+ oxidoreductase (isomerizing) (R05069)
   (S)-2-Aceto-2-hydroxybutanoate ⇌ (R)-3-Hydroxy-3-methyl-2-oxopentanoate
   Genes: IB49_05175

8. (R)-2,3-Dihydroxy-3-methylpentanoate:NADP+ oxidoreductase (isomerizing) (R05068)
   NADP+ + (R)-2,3-Dihydroxy-3-methylpentanoate ⇌ NADPH + H+ + (R)-3-Hydroxy-3-methyl-2-oxopentanoate
   Genes: IB49_05175

9. L-Isoleucine:NAD+ oxidoreductase(deaminating) (R02196)
   H2O + NAD+ + L-Isoleucine → NADH + Ammonia + 2 H+ + (S)-3-Methyl-2-oxopentanoic acid
   Genes: IB49_03695

10. 3-Isopropylmalate hydro-lyase (R04001)
   (2R,3S)-3-Isopropylmalate ⇌ H2O + 2-Isopropylmaleate
   Genes: IB49_05160 or IB49_05155

11. 2-Isopropylmalate hydro-lyase (R03968)
   alpha-Isopropylmalate ⇌ H2O + 2-Isopropylmaleate
   Genes: IB49_05160 or IB49_05155

12. (2R,3S)-3-isopropylmalate:NAD+ oxidoreductase (R04426)
   NAD+ + (2R,3S)-3-Isopropylmalate ⇌ NADH + H+ + (2S)-2-Isopropyl-3-oxosuccinate
   Genes: IB49_05165

13. 2-Oxo-4-methyl-3-carboxypentanoate decarboxylation (R01652)
   H+ + (2S)-2-Isopropyl-3-oxosuccinate → CO2 + 4-Methyl-2-oxopentanoate

14. (R)-2,3-Dihydroxy-3-methylbutanoate:NADP+ oxidoreductase (isomerizing) (R04440)
   NADP+ + (R)-2,3-Dihydroxy-3-methylbutanoate ⇌ NADPH + H+ + 3-Hydroxy-3-methyl-2-oxobutanoic acid
   Genes: IB49_05175

15. (S)-2-Acetolactate methylmutase (R05071)
   (S)-2-Acetolactate ⇌ 3-Hydroxy-3-methyl-2-oxobutanoic acid
   Genes: IB49_05175

16. (R)-2,3-Dihydroxy-3-methylbutanoate hydro-lyase (R04441)
   (R)-2,3-Dihydroxy-3-methylbutanoate → H2O + 3-Methyl-2-oxobutanoic acid
   Genes: IB49_02040

17. acetyl-CoA:3-methyl-2-oxobutanoate C-acetyltransferase (thioester-hydrolysing, carboxymethyl-forming); (R01213)
   H2O + Acetyl-CoA + 3-Methyl-2-oxobutanoic acid → CoA + H+ + alpha-Isopropylmalate
   Genes: IB49_05170

18. (R)-2,3-Dihydroxy-3-methylpentanoate hydro-lyase (R05070)
   (R)-2,3-Dihydroxy-3-methylpentanoate → H2O + (S)-3-Methyl-2-oxopentanoic acid
   Genes: IB49_02040